AGORA2 Salmonella enterica subsp enterica serovar Newport str CVM 33953, a genome-scale metabolic model of Salmonella enterica subsp enterica serovar Newport str CVM 33953: subsystems with one or two reactions

- 2-Chloro-cis,cis-muconate + H+ ⇌ Hydrochloric Acid + trans-4-Carboxymethylenebut-2-en-4-olide in the cytosol. 2-chloro-2,5-dihydro-5-oxofuran-2-acetate lyase (decyclizing), encoded by WP_001129708.1.
- 2-Chloro-2,5-dihydro-5-oxofuran-2-acetate ⇌ 3-Chloro-cis,cis-muconate + H+ in the cytosol. (2R)-2-chloro-2,5-dihydro-5-oxofuran-2-acetate lyase (ring-opening), encoded by WP_001129708.1.
Subsystem: Chlorocyclohexane and chlorobenzene degradation

- (Hydroxymethylphenyl)succinyl-CoA + NAD+ ⇌ Benzoylsuccinyl-CoA + H+ + NADH in the cytosol. (3S)-3-Hydroxyacyl-CoA:NAD+ oxidoreductase, encoded by SEEN953_RS39590 or SEEN953_RS46365.
- 4-Methylmuconolactone ⇌ 3-Methylmuconolactone in the cytosol. 4-Carboxymethyl-4-methylbut-2-en-1,4-olide methylmutase, encoded by WP_000098736.1.
Subsystem: Toluene degradation

- 3-hydroxypropanoyl-CoA(4-) ⇌ H2O + acryloyl-CoA(4-) in the cytosol. 3-Hydroxypropionyl-CoA hydro-lyase, encoded by (SEEN953_RS46365 or SEEN953_RS39590) or (WP_001069113.1 or SEEN953_RS44435).
Subsystem: Carbon fixation pathways in prokaryotes

- 8-[(1R,2R)-3-Oxo-2-{(Z)-pent-2-enyl}cyclopentyl]octanoate + NADP+ ⇌ 9(S),13(S)-12-Oxo-PDA + H+ + NADPH in the cytosol. 8-[(1R,2R)-3-oxo-2-{(Z)-pent-2-enyl}cyclopentyl]octanoate:NADP+ 4-oxidoreductase, encoded by WP_000814345.1.
Subsystem: alpha-Linolenic acid metabolism

- 2-Aminobut-2-enoate + H2O ⇌ 2-Oxobutanoate + Ammonium in the cytosol. 2-Aminobut-2-enoate aminohydrolase (spontaneous), encoded by SEEN953_RS35235.
Subsystem: Glycine, serine and threonine metabolism

- (2-Aminoethyl)phosphonate + Pyruvate → L-alanine + Phosphonoacetaldehyde in the cytosol. 2 aminoethylphosphonate pyruvate transaminase (EC 2.6.1.37), encoded by SEEN953_RS31575.
Subsystem: Phosphonate and phosphinate metabolism

- Biuret + H2O ⇌ Allophanate + Ammonium in the cytosol. biuret amidohydrolase, encoded by SEEN953_RS27880 or WP_000114994.1.
- Biuret + H2O + H+ ⇌ CO2 + Ammonium + Urea in the cytosol. Biuret amidohydrolase, encoded by SEEN953_RS27880 or WP_000114994.1.
Subsystem: Atrazine degradation

- Benzamide [extracellular space] ⇌ Benzamide [periplasm]. Benzamide diffusion extracellular to periplasm, no gene assigned.
Subsystem: Transport, extracellular

- cis-1,2-dihydroxycyclohexa-3,5-diene-1-carboxylate + NAD+ → Catechol + CO2 + H+ + NADH in the cytosol. 1,2-dihydrodihydroxybenzoate dehydrogenase (EC 1.3.1.25), encoded by WP_001112175.1.
- 4-Carboxy-2-hydroxymuconate semialdehyde + H2O ⇌ 4-Carboxy-2-oxo-4-pentenoate + Formate + H+ in the cytosol. 4-Carboxy-2-hydroxymuconate semialdehyde Hydrolase, encoded by SEEN953_RS34840.
Subsystem: Benzoate degradation

- (3S)-Citryl-CoA ⇌ Acetyl-CoA + H+ + Oxaloacetate in the cytosol. (3S)-citryl-CoA oxaloacetate-lyase (acetyl-CoA-forming), encoded by WP_000478653.1 or SEEN953_RS36965.
Subsystem: C5-branched dibasic acid metabolism

- 2 Ferrocytochrome C + Hydrogen peroxide + 2 H+ → 2 Ferricytochrome c + 2 H2O in the cytosol. Cytochrome c peroxidase (EC 1.11.1.5), encoded by WP_000724476.1.
- H2O + Diphosphate → H+ + 2 phosphate in the cytosol. Inorganic Diphosphatase (EC 3.6.1.1), encoded by (SEEN953_RS33315 or WP_000055079.1) or WP_001231950.1.
Subsystem: Oxidative phosphorylation

- H2O + Isochorismate → 2,3-Dihydro-2,3-dihydroxybenzoate + Pyruvate in the cytosol. isochorismatase (EC 3.3.2.1), encoded by SEEN953_RS32340 or WP_001007166.1.
- 2,3-Dihydro-2,3-dihydroxybenzoate + NAD+ ⇌ 2,3-Dihydroxybenzoate + H+ + NADH in the cytosol. 2,3-dihydro-2,3-dihydroxybenzoate dehydrogenase (EC 1.3.1.28), encoded by SEEN953_RS32345.
Subsystem: Biosynthesis of siderophore group nonribosomal peptides

- L-Glutamyl-tRNA(Glu) + H+ + NADPH → L-Glutamate 1-semialdehyde + NADP+ + tRNA (Glu) in the cytosol. glutamyl-tRNA reductase (EC 1.2.1.70), encoded by WP_000173208.1 or SEEN953_RS43890.
- ATP + L-glutamate + tRNA (Glu) → AMP + L-Glutamyl-tRNA(Glu) + Diphosphate in the cytosol. Glutamyl-tRNA synthetase (EC 6.1.1.17), encoded by SEEN953_RS39730.
Subsystem: tRNA Charging

- Mercury + NADP+ ⇌ H+ + Hg2+ + NADPH in the cytosol. Hg:NADP+ oxidoreductase, encoded by SEEN953_RS34715.
Subsystem: Inorganic ion metabolism

- 2-Hydroxy-6-oxo-7-methylocta-2,4-dienoate + H2O ⇌ H+ + Isobutyrate, 2-Methylpropanoate + 2-Oxopent-4-enoate in the cytosol. 2-Hydroxy-6-oxo-7-methylocta-2,4-dienoate acylhydrolase, encoded by SEEN953_RS34840.
- Acetate + H+ + 2-Oxopent-4-enoate ⇌ 2-Hydroxy-6-oxo-hept-2,4-dienoate + H2O in the cytosol. 2-hydroxymuconic semi-aldehyde (m-xylene), encoded by SEEN953_RS34840.
Subsystem: Xylene degradation

- 5(S)-HPETE(1-) + 2 Reduced glutathione → 5(S)-HETE + Oxidized glutathione + H2O in the cytosol. Glutathione Peroxidase (EC 1.11.1.9), encoded by SEEN953_RS37655 or WP_001181565.1.
Subsystem: Arachidonic acid metabolism

- Protein serine ⇌ [Protein]-D-serine in the cytosol. [Protein]-L-serine epimerase, encoded by WP_000201804.1 or SEEN953_RS30855.
- ATP + Protein histidine → ADP + H+ + Protein N-pros-phosphohistidine in the cytosol. ATP:protein-L-histidine N(pi)-phosphotransferase, encoded by SEEN953_RS39335 or SEEN953_RS27290 or WP_000120657.1 or WP_000095689.1.
Subsystem: Histone phosphorylation

- cis-2-Methyl-5-isopropylhexa-2,5-dienal + H2O + NAD+ ⇌ cis-2-Methyl-5-isopropylhexa-2,5-dienoic acid + 2 H+ + NADH in the cytosol. cis-2-Methyl-5-isopropylhexa-2,5-dienal dehydrogenase, encoded by WP_000799940.1 or WP_001289143.1 or SEEN953_RS28525.
- H2O + NAD+ + trans-2-Methyl-5-isopropylhexa-2,5-dienal ⇌ 2 H+ + NADH + trans-2-Methyl-5-isopropylhexa-2,5-dienoic acid in the cytosol. trans-2-Methyl-5-isopropylhexa-2,5-dienal dehydrogenase, encoded by SEEN953_RS28525 or WP_000799940.1 or WP_001289143.1.
Subsystem: Limonene and pinene degradation

- N-methylputrescinium(2+) + O2 → 1-methylpyrrolinium + Hydrogen peroxide + Ammonium in the cytosol. N-Methylputrescine:Oxygen Oxidoreductase (Deaminating) (EC 1.4.3.6), encoded by WP_001094307.1.
Subsystem: Alkaloid synthesis

- 2-Methylnaphthalene + Fumarate → Naphthyl-2-methyl-succinic acid in the cytosol. Spore photoproduct lyase (EC 4.1.99.-), encoded by WP_001076978.1.
- Naphthyl-2-methyl-succinic acid + Succinyl-CoA ⇌ Naphthyl-2-methyl-succinyl-CoA + Succinate in the cytosol. Acetyl-CoA:acetoacetyl-CoA transferase, alpha subunit (EC 2.8.3.8) (EC 2.8.3.-), encoded by SEEN953_RS37735 and SEEN953_RS37735.
Subsystem: Naphthalene degradation

- Ornithine ⇌ D-ornithinium(1+) in the cytosol. Ornithine racemase, encoded by SEEN953_RS39590 or SEEN953_RS46365.
Subsystem: D-Arginine and D-ornithine metabolism

- ATP + CoA + H+ + oxalate(2-) ⇌ AMP + oxalyl-CoA + Diphosphate in the cytosol. Oxalate:CoA ligase (AMP-forming) (EC 6.2.1.8), encoded by WP_000153649.1 or SEEN953_RS34810.
Subsystem: Oxalate metabolism

- (Z)-Phenylacetaldehyde oxime ⇌ Benzyl cyanide + H2O in the cytosol. (Z)-phenylacetaldehyde-oxime hydro-lyase, encoded by SEEN953_RS43470 or WP_000197898.1 or SEEN953_RS44020.
Subsystem: Cyanoamino acid metabolism

- H2O + Phosphonoacetaldehyde → Acetaldehyde + phosphate in the cytosol. phosphonoacetaldehyde hydrolase (EC 3.11.1.1), encoded by WP_001532879.1 or SEEN953_RS31580.
Subsystem: Aminophosphonate metabolism

- H2O + pantetheine → cysteaminium + (R)-Pantothenate in the cytosol. (R)-Pantetheine Amidohydrolase (EC 3.5.1.92), encoded by WP_000368462.1 or SEEN953_RS37500.
- N-[(R)-pantothenoyl]-L-cysteinate + ATP ⇌ N-((R)-4-Phosphopantothenoyl)-L-cysteine + ADP + H+ in the cytosol. ATP:Pantothenate 4-Phosphotransferase (EC 2.7.1.33), encoded by SEEN953_RS25355.
Subsystem: CoA catabolism

- ATP + Lipoate ⇌ lipoyl-AMP(1-) + Diphosphate in the cytosol. RE1944 (EC 2.3.1.65), encoded by SEEN953_RS39845 or SEEN953_RS39850.
Subsystem: Lipoate metabolism

- H2O + 1-phosphatidyl-1D-myo-inositol 3-phosphate(3-) ⇌ 1-phosphatidyl-1D-myo-inositol(1-) + phosphate in the cytosol. RE3270C, encoded by WP_000106856.1.
Subsystem: Phosphatidylinositol phosphate metabolism

- H2O + Sedoheptulose 1,7-bisphosphate → phosphate + Sedoheptulose 7-phosphate in the cytosol. Sedoheptulose 1,7-bisphosphate 1-phosphohydrolase, encoded by SEEN953_RS34610.
Subsystem: Carbon fixation in photosynthetic organisms

- S-Adenosyl-L-methionine + Phospholipid olefinic fatty acid ⇌ S-Adenosyl-L-homocysteine + H+ + Phospholipid methylene fatty acid in the cytosol. S-Adenosyl-L-methionine:unsaturated-phospholipid methyltransferase, encoded by SEEN953_RS46425.
Subsystem: Isoquinoline alkaloid biosynthesis

- NAD+ + 5beta-cholestane-3alpha,7alpha,26-triol ⇌ H+ + NADH + 3alpha,7alpha-dihydroxy-5beta-cholestan-26-al in the cytosol. Alcohol Dehydrogenase Bile Acid Biosynthesis, encoded by SEEN953_RS41120 or SEEN953_RS42000 or SEEN953_RS24710 or WP_000864928.1 or WP_000152557.1 or SEEN953_RS33065.
Subsystem: Bile acid synthesis